Fatty Acid Degradation in an organism or community that the file does not name
Subsystem of SRR9220522.asm1 (Gibbons-Lab/2021_microbiome_course_data), a genome-scale metabolic model of an organism or community that the file does not name. It holds 3 reactions and 7 genes.
The model file names no subsystems; reactions are grouped by the subsystem or pathway that their identifiers have in BiGG, VMH, KEGG or MetaCyc, so a group may be only a fragment of its pathway.

1. Fatty acid  CoA ligase  tetradecanoate (FACOAL140)
   ATP + CoA + Tetradecanoate (n-C14:0) => AMP + Diphosphate + Tetradecanoyl-CoA (n-C14:0CoA)  (cytosol)
   Genes: k141_10_290 or k141_10_352 or k141_10_473 or k141_20_98 or k141_9_31

2. 3 hydroxyacyl CoA dehydratase  3 hydroxybutanoyl CoA (HBCE)
   (S)-3-Hydroxybutanoyl-CoA <=> (R)-3-Hydroxybutyryl-CoA  (cytosol)
   Genes: k141_10_239

3. R hydroxy acyl CoA thioesterase  C40 (HBRCH)
   (R)-3-Hydroxybutyryl-CoA + H2O => (R)-3-Hydroxybutanoate + CoA + H+  (cytosol)
   Genes: k141_19_459